AGORA2 Salmonella enterica subsp enterica serovar Newport str CVM 37978: NAD metabolism
Organism: Salmonella enterica subsp enterica serovar Newport str CVM 37978
20 reactions and 32 genes.

1. L-aspartate oxidase, EC 1.4.3.16
   L-aspartate + H2O + O2 -> Hydrogen peroxide + Ammonium + Oxaloacetate  (cytosol)
   Genes: WP_000989165.1 or SEEN978_RS36890
   MetaNetX MNXR81763

2. L-aspartate oxidase, EC 1.4.3.16
   L-aspartate + Fumarate -> H+ + Iminoaspartate + Succinate  (cytosol)

3. quinolinate synthase, EC 4.1.99.-
   Dihydroxyacetone phosphate + Iminoaspartate -> 2 H2O + phosphate + quinolinate(2-)  (cytosol)
   Genes: 858310.3.2625.peg
   MetaNetX MNXR84092

4. Nicotinate-Nucleotide Diphosphorylase (Carboxylating), EC 2.4.2.19
   2 H+ + 5-Phospho-alpha-D-ribose 1-diphosphate + quinolinate(2-) -> CO2 + Nicotinate D-ribonucleotide + Diphosphate  (cytosol)
   Genes: 858310.3.1686.peg
   Rhea 12736; KEGG R03348; MetaNetX MNXR101980

5. Nicotinate-Nucleotide Adenylyltransferase, EC 2.7.7.1, 2.7.7.18
   ATP + H+ + Nicotinate D-ribonucleotide -> Deamino-NAD+ + Diphosphate  (cytosol)
   Genes: 858310.3.1545.peg
   Rhea 22863; KEGG R03005; MetaNetX MNXR101978

6. NAD synthase (nh3), EC 6.3.1.5, 6.3.5.1
   ATP + Deamino-NAD+ + Ammonium -> AMP + H+ + NAD+ + Diphosphate  (cytosol)
   Genes: 858310.3.4731.peg
   Rhea 21191; KEGG R00189; MetaNetX MNXR101897

7. NAD Synthase (Glutamine-Hydrolysing), EC 6.3.5.1
   ATP + Deamino-NAD+ + L-glutamine + H2O -> AMP + L-glutamate + H+ + NAD+ + Diphosphate  (cytosol)
   Genes: WP_000970062.1
   Rhea 24387; KEGG R00257; MetaNetX MNXR97678

8. Nicotinate-nucleotide dimethylbenzimidazole phosphoribosyltransferase, EC 2.4.2.21
   5,6-Dimethylbenzimidazole + Nicotinate D-ribonucleotide -> N1-(5-Phospho-alpha-D-ribosyl)-5,6-dimethylbenzimidazole + H+ + Nicotinate  (cytosol)
   Genes: WP_001193983.1 or SEEN978_RS39290
   MetaNetX MNXR3837

9. NAPRTase, EC 2.4.2.11
   H+ + Nicotinate + 5-Phospho-alpha-D-ribose 1-diphosphate -> Nicotinate D-ribonucleotide + Diphosphate  (cytosol)
   Genes: SEEN978_RS27940 or WP_000191406.1
   MetaNetX MNXR101910

10. Nicotinate D-Ribonucleotide Phosphohydrolase, EC 3.1.3.-, 3.1.3.5
   H2O + Nicotinate D-ribonucleotide -> Nicotinate D-ribonucleoside + phosphate  (cytosol)
   Genes: SEEN978_RS31080 or SEEN978_RS33320 or SEEN978_RS34985
   Rhea 30938; KEGG R03346; MetaNetX MNXR102027

11. nucleotide phosphatase, EC 2.4.2.1
   H+ + Nicotinate + alpha-D-Ribose 1-phosphate <-> Nicotinate D-ribonucleoside + phosphate  (cytosol)
   Genes: SEEN978_RS34685 or (WP_000224864.1 or WP_001119751.1)
   MetaNetX MNXR3856

12. L-aspartate oxidase, EC 1.4.3.16
   L-aspartate + O2 -> Hydrogen peroxide + H+ + Iminoaspartate  (cytosol)
   Genes: 858310.3.2641.peg
   MetaNetX MNXR81767

13. NAD Kinase, EC 2.7.1.23
   ATP + NAD+ -> ADP + H+ + NADP+  (cytosol)
   Genes: SEEN978_RS48135 or SEEN978_RS42325
   Rhea 18632; KEGG R00104; MetaNetX MNXR101882

14. NAD kinase (dTTP), EC 2.7.1.23
   dTTP + NAD+ -> dTDP + H+ + NADP+  (cytosol)
   Genes: SEEN978_RS42325 or SEEN978_RS48135
   MetaNetX MNXR94325

15. NADP phosphatase, EC 3.1.3.-, 3.1.3.1, 3.1.3.2
   H2O + NADP+ -> NAD+ + phosphate  (cytosol)
   Genes: WP_000840121.1

16. nicotinamide-nucleotide adenylyltransferase, EC 2.7.7.1, 2.7.7.18
   ATP + H+ + NMN -> NAD+ + Diphosphate  (cytosol)
   Genes: SEEN978_RS34735 or WP_000040079.1 or SEEN978_RS31790
   Rhea 21363; KEGG R00137; MetaNetX MNXR95841

17. NMN phosphatase, EC 3.1.3.2
   ADP + H+ + NMN -> ATP + N-Ribosylnicotinamide  (cytosol)
   Genes: SEEN978_RS34735 or SEEN978_RS35040
   MetaNetX MNXR4644

18. Purine-Nucleoside Phosphorylase, EC 2.4.2.-, 2.4.2.1
   phosphate + N-Ribosylnicotinamide <-> H+ + Nicotinamide + alpha-D-Ribose 1-phosphate  (cytosol)
   Genes: SEEN978_RS34685 or (WP_001119751.1 or WP_000224864.1)
   KEGG R02294; MetaNetX MNXR103048

19. nicotinamidase, EC 3.5.1.19
   H2O + Nicotinamide -> Nicotinate + Ammonium  (cytosol)
   Genes: SEEN978_RS46745 or WP_000026689.1
   MetaNetX MNXR83458

20. NAD(P) transhydrogenase (B-specific), EC 1.6.1.1
   NAD+ + NADPH <-> NADH + NADP+  (cytosol)
   Genes: (WP_001120789.1 or SEEN978_RS33420) or SEEN978_RS40450 or (SEEN978_RS40455 or WP_000014056.1)
   MetaNetX MNXR3771